A KEGG organism pathway
Organism: Vibrio cholerae O1 M66-2 (Prokaryotes > Bacteria > other Gammaproteobacteria > Vibrio)
The steps and any description are KEGG's general ones. This genome's genes are matched to them by orthology.

Reaction sequence 1
Step 1: D-Fructose 6-phosphate => D-Glucosamine 6-phosphate. L-Glutamine + D-Fructose 6-phosphate <=> L-Glutamate + D-Glucosamine 6-phosphate (R00768, EC 2.6.1.16). Catalysed by glutamine---fructose-6-phosphate transaminase (isomerizing): glmS (VCM66_0472).
Step 2: D-Glucosamine 6-phosphate => alpha-D-Glucosamine 1-phosphate. alpha-D-Glucosamine 1-phosphate <=> D-Glucosamine 6-phosphate (R02060, EC 5.4.2.10). Catalysed by phosphoglucosamine mutase: glmM (VCM66_0597).
Step 3: alpha-D-Glucosamine 1-phosphate => N-Acetyl-alpha-D-glucosamine 1-phosphate. Acetyl-CoA + alpha-D-Glucosamine 1-phosphate <=> CoA + N-Acetyl-alpha-D-glucosamine 1-phosphate (R05332, EC 2.3.1.157). Catalysed by bifunctional UDP-N-acetylglucosamine pyrophosphorylase / glucosamine-1-phosphate N-acetyltransferase: glmU (VCM66_2682).
Step 4: N-Acetyl-alpha-D-glucosamine 1-phosphate => UDP-N-acetyl-alpha-D-glucosamine. UTP + N-Acetyl-alpha-D-glucosamine 1-phosphate <=> Diphosphate + UDP-N-acetyl-alpha-D-glucosamine (R00416, EC 2.7.7.23). Catalysed by bifunctional UDP-N-acetylglucosamine pyrophosphorylase / glucosamine-1-phosphate N-acetyltransferase: glmU.
Step 5: UDP-N-acetyl-alpha-D-glucosamine => UDP-N-acetyl-3-(1-carboxyvinyl)-D-glucosamine. Phosphoenolpyruvate + UDP-N-acetyl-alpha-D-glucosamine <=> UDP-N-acetyl-3-(1-carboxyvinyl)-D-glucosamine + Orthophosphate (R00660, EC 2.5.1.7). Catalysed by UDP-N-acetylglucosamine 1-carboxyvinyltransferase: murA (VCM66_2436).
Step 6: UDP-N-acetyl-3-(1-carboxyvinyl)-D-glucosamine => UDP-N-acetylmuramate. UDP-N-acetylmuramate + NAD+ <=> UDP-N-acetyl-3-(1-carboxyvinyl)-D-glucosamine + NADH + H+ (R03191, EC 1.3.1.98). Catalysed by UDP-N-acetylmuramate dehydrogenase: murB (VCM66_0302). Alternatively: UDP-N-acetylmuramate + NADP+ <=> UDP-N-acetyl-3-(1-carboxyvinyl)-D-glucosamine + NADPH + H+ (R03192, EC 1.3.1.98). Catalysed by UDP-N-acetylmuramate dehydrogenase: murB.

Reaction sequence 2
Step 1: Sedoheptulose 7-phosphate <=> D-glycero-beta-D-manno-Heptose 7-phosphate (R05645, EC 5.3.1.28). Catalysed by D-sedoheptulose 7-phosphate isomerase: lpcA (VCM66_2153).
Step 2: D-glycero-beta-D-manno-Heptose 7-phosphate => D-glycero-beta-D-manno-Heptose 1,7-bisphosphate. ATP + D-glycero-beta-D-manno-Heptose 7-phosphate <=> ADP + D-glycero-beta-D-manno-Heptose 1,7-bisphosphate (R05646, EC 2.7.1.167). Catalysed by D-beta-D-heptose 7-phosphate kinase / D-beta-D-heptose 1-phosphate adenosyltransferase: VCM66_2360.
Step 3: D-glycero-beta-D-manno-Heptose 1,7-bisphosphate => D-glycero-beta-D-manno-Heptose 1-phosphate. D-glycero-beta-D-manno-Heptose 1,7-bisphosphate + H2O <=> D-glycero-beta-D-manno-Heptose 1-phosphate + Orthophosphate (R05647, EC 3.1.3.82). Catalysed by D-glycero-D-manno-heptose 1,7-bisphosphate phosphatase: VCM66_0865.
Step 4: D-glycero-beta-D-manno-Heptose 1-phosphate => ADP-D-glycero-beta-D-manno-heptose. ATP + D-glycero-beta-D-manno-Heptose 1-phosphate <=> Diphosphate + ADP-D-glycero-beta-D-manno-heptose (R05644, EC 2.7.7.70). Catalysed by D-beta-D-heptose 7-phosphate kinase / D-beta-D-heptose 1-phosphate adenosyltransferase: VCM66_2360.
Step 5: ADP-D-glycero-beta-D-manno-heptose <=> ADP-L-glycero-beta-D-manno-heptose (R05176, EC 5.1.3.20). Catalysed by ADP-L-glycero-D-manno-heptose 6-epimerase: rfaD (VCM66_0228).

Reaction sequence 3
Step 1: D-Fructose 6-phosphate <=> D-Mannose 6-phosphate. D-Mannose 6-phosphate <=> D-Fructose 6-phosphate (R00772, EC 5.3.1.8). Catalysed by mannose-6-phosphate isomerase: manA-1 (VCM66_0254), manA-2 (VCM66_1750); mannose-1-phosphate guanylyltransferase / mannose-6-phosphate isomerase: rfbA (VCM66_0229).
Step 2: D-Mannose 6-phosphate <=> D-Mannose 1-phosphate (R01818, EC 5.4.2.8). Catalysed by phosphomannomutase: rfbB (VCM66_0230), VCM66_A0999.
Step 3: D-Mannose 1-phosphate => GDP-mannose. GTP + D-Mannose 1-phosphate <=> Diphosphate + GDP-mannose (R00885, EC 2.7.7.13). Catalysed by mannose-1-phosphate guanylyltransferase: rfbA.
Step 4: GDP-mannose => GDP-4-dehydro-6-deoxy-D-mannose. GDP-mannose <=> GDP-4-dehydro-6-deoxy-D-mannose + H2O (R00888, EC 4.2.1.47). Catalysed by GDPmannose 4,6-dehydratase: rfbD (VCM66_0231).
Step 5: GDP-4-dehydro-6-deoxy-D-mannose => GDP-4-amino-4,6-dideoxy-alpha-D-mannose. GDP-4-amino-4,6-dideoxy-alpha-D-mannose + 2-Oxoglutarate <=> GDP-4-dehydro-6-deoxy-D-mannose + L-Glutamate (R10460, EC 2.6.1.102). Catalysed by perosamine synthetase: rfbE (VCM66_0232).

Reaction sequence 4
Step 1: D-Ribulose 5-phosphate => D-Arabinose 5-phosphate. D-Arabinose 5-phosphate <=> D-Ribulose 5-phosphate (R01530, EC 5.3.1.13). Catalysed by arabinose-5-phosphate isomerase: VCM66_2445.
Step 2: D-Arabinose 5-phosphate => 3-Deoxy-D-manno-octulosonate 8-phosphate. 3-Deoxy-D-manno-octulosonate 8-phosphate + Orthophosphate <=> Phosphoenolpyruvate + D-Arabinose 5-phosphate + H2O (R03254, EC 2.5.1.55). Catalysed by 2-dehydro-3-deoxyphosphooctonate aldolase (KDO 8-P synthase): kdsA (VCM66_2098).
Step 3: 3-Deoxy-D-manno-octulosonate 8-phosphate => 3-Deoxy-D-manno-octulosonate. 3-Deoxy-D-manno-octulosonate 8-phosphate + H2O <=> 3-Deoxy-D-manno-octulosonate + Orthophosphate (R03350, EC 3.1.3.45). Catalysed by 3-deoxy-D-manno-octulosonate 8-phosphate phosphatase (KDO 8-P phosphatase): VCM66_2446.
Step 4: 3-Deoxy-D-manno-octulosonate => CMP-3-deoxy-D-manno-octulosonate. CTP + 3-Deoxy-D-manno-octulosonate <=> Diphosphate + CMP-3-deoxy-D-manno-octulosonate (R03351, EC 2.7.7.38). Catalysed by 3-deoxy-manno-octulosonate cytidylyltransferase (CMP-KDO synthetase): kdsB (VCM66_1799).

Reaction sequence 5
Step 1: UDP-N-acetyl-alpha-D-glucosamine => UDP-2-acetamido-4-dehydro-2,6-dideoxyglucose. UDP-N-acetyl-alpha-D-glucosamine <=> UDP-2-acetamido-4-dehydro-2,6-dideoxyglucose + H2O (R10266, EC 4.2.1.135). Catalysed by UDP-N-acetylglucosamine 4,6-dehydratase: rfbU (VCM66_0245).
Step 2: UDP-2-acetamido-4-dehydro-2,6-dideoxyglucose => UDP-2-acetamido-2,6-dideoxy-alpha-D-glucose. UDP-2-acetamido-4-dehydro-2,6-dideoxyglucose + NADPH + H+ <=> UDP-2-acetamido-2,6-dideoxy-alpha-D-glucose + NADP+ (R12556, EC 1.1.1.426). Catalysed by UDP-N-acetyl-alpha-D-quinovosamine dehydrogenase: galE-1 (VCM66_0247). Alternatively: UDP-2-acetamido-4-dehydro-2,6-dideoxyglucose + NADH + H+ <=> UDP-2-acetamido-2,6-dideoxy-alpha-D-glucose + NAD+ (R12760, EC 1.1.1.426). Catalysed by UDP-N-acetyl-alpha-D-quinovosamine dehydrogenase: galE-1.

Reaction sequence 6
Step 1: alpha-D-Galactose => alpha-D-Galactose 1-phosphate. ATP + alpha-D-Galactose <=> ADP + alpha-D-Galactose 1-phosphate (R01092, EC 2.7.1.6). Catalysed by galactokinase: galK (VCM66_1535).
Step 2: alpha-D-Galactose 1-phosphate => UDP-alpha-D-galactose. UDP-glucose + alpha-D-Galactose 1-phosphate <=> D-Glucose 1-phosphate + UDP-alpha-D-galactose (R00955, EC 2.7.7.12). Catalysed by UDPglucose--hexose-1-phosphate uridylyltransferase: galT (VCM66_1536).

Reaction sequence 7
Step 1: UDP-N-acetyl-alpha-D-glucosamine <=> UDP-N-acetyl-D-mannosamine (R00420, EC 5.1.3.14). Catalysed by UDP-N-acetylglucosamine 2-epimerase (non-hydrolysing): wecB (VCM66_0874).
Step 2: UDP-N-acetyl-D-mannosamine => UDP-N-acetyl-D-mannosaminouronate. UDP-N-acetyl-D-mannosamine + 2 NAD+ + H2O <=> UDP-N-acetyl-D-mannosaminouronate + 2 NADH + 2 H+ (R03317, EC 1.1.1.336). Catalysed by UDP-N-acetyl-D-mannosaminuronic acid dehydrogenase: epsD (VCM66_0875).

Reaction sequence 8 (genes listed for only part of it)
Step 1: alpha-D-Glucose => alpha-D-Glucose 6-phosphate. Reaction R01786 or R02189. No gene is listed for this step.
Step 2: alpha-D-Glucose 6-phosphate => D-Glucose 1-phosphate. D-Glucose 1-phosphate <=> alpha-D-Glucose 6-phosphate (R00959, EC 5.4.2.2). Catalysed by phosphoglucomutase: pgm (VCM66_2019).
Step 3: D-Glucose 1-phosphate => UDP-glucose. UTP + D-Glucose 1-phosphate <=> Diphosphate + UDP-glucose (R00289, EC 2.7.7.9). Catalysed by UTP--glucose-1-phosphate uridylyltransferase: galU (VCM66_0380).

Reaction sequence 9 (genes listed for only part of it)
Step 1: Sedoheptulose 7-phosphate <=> D-glycero-alpha-D-manno-Heptose 7-phosphate (R09769, EC 5.3.1.28). Catalysed by D-sedoheptulose 7-phosphate isomerase: lpcA.
Step 2: D-glycero-alpha-D-manno-Heptose 7-phosphate => D-glycero-alpha-D-manno-Heptose 1,7-bisphosphate. Reaction R09770. No gene is listed for this step.
Step 3: D-glycero-alpha-D-manno-Heptose 1,7-bisphosphate => D-glycero-alpha-D-manno-Heptose 1-phosphate. D-glycero-alpha-D-manno-Heptose 1,7-bisphosphate + H2O <=> D-glycero-alpha-D-manno-Heptose 1-phosphate + Orthophosphate (R09771, EC 3.1.3.83). Catalysed by D-glycero-D-manno-heptose 1,7-bisphosphate phosphatase: VCM66_0865.
Step 4: D-glycero-alpha-D-manno-Heptose 1-phosphate => GDP-D-glycero-alpha-D-manno-heptose. Reaction R09772. No gene is listed for this step.

Further reactions
- 1,6-Anhydro-N-acetyl-beta-muramate => N-Acetylmuramic acid 6-phosphate. ATP + 1,6-Anhydro-N-acetyl-beta-muramate + H2O <=> ADP + N-Acetylmuramic acid 6-phosphate (R12755, EC 2.7.1.170). Catalysed by anhydro-N-acetylmuramic acid kinase: VCM66_0649.
- UDP-glucose => UDP-glucuronate. UDP-glucose + H2O + 2 NAD+ <=> UDP-glucuronate + 2 NADH + 2 H+ (R00286, EC 1.1.1.22). Catalysed by UDPglucose 6-dehydrogenase: ugd (VCM66_A0739).
- N-Acetyl-D-glucosamine => N-Acetyl-D-glucosamine 6-phosphate. ATP + N-Acetyl-D-glucosamine <=> ADP + N-Acetyl-D-glucosamine 6-phosphate (R01201, EC 2.7.1.59). Catalysed by N-acetylglucosamine kinase: VCM66_1474.
- UDP-glucose <=> UDP-alpha-D-galactose (R00291, EC 5.1.3.2). Catalysed by UDP-glucose 4-epimerase: galE-2 (VCM66_A0733).
- D-Glucose 1-phosphate => ADP-glucose. ATP + D-Glucose 1-phosphate <=> Diphosphate + ADP-glucose (R00948, EC 2.7.7.27). Catalysed by glucose-1-phosphate adenylyltransferase: glgC-1 (VCM66_1667), glgC-2 (VCM66_A0657).
- alpha-D-Glucose 6-phosphate <=> D-Fructose 6-phosphate (R13199, EC 5.3.1.9). Catalysed by glucose-6-phosphate isomerase: pgi (VCM66_0358).
- D-Fructose => D-Fructose 6-phosphate. ATP + D-Fructose <=> ADP + D-Fructose 6-phosphate (R00760, EC 2.7.1.4). Catalysed by fructokinase: VCM66_0255, cscK (VCM66_A0614).

The pathway described above: Biosynthesis of nucleotide sugars - Vibrio cholerae O1 M66-2
KEGG pathway vcm01250
Class: Pathway map

Modules complete in this genome
- CMP-KDO biosynthesis, ribulose-5P => CMP-KDO (M00063)
- ADP-LDmanHep biosynthesis, sedoheptulose-7P => ADP-LDmanHep (M00064)
- UDP-Gal biosynthesis, Gal => UDP-Gal (M00554)
- UDP-GlcNAc biosynthesis, prokaryotes, Fru-6P => UDP-GlcNAc (M00909)
- UDP-MurNAc biosynthesis, Fru-6P => UDP-MurNAc (M00995)
- GDP-D-Rha4N biosynthesis, Fru-6P => GDP-D-Rha4N (M01006)
- UDP-QuiNAc biosynthesis, UDP-GlcNAc => UDP-QuiNAc (M01009)
- UDP-ManNAcA biosynthesis, UDP-GlcNAc => UDP-ManNAcA (M01014)
- GDP-Man biosynthesis, Fru-6P => GDP-Man (M01000)
